# Microbial metabolism in diverse environments - Corynebacterium durum
KEGG pathway cdur01120
Organism: Corynebacterium durum (Prokaryotes > Bacteria > Actinomycetota > Corynebacterium)
Projected from a reference pathway through KEGG orthologs, so not all of it need apply to this organism.
Class: Pathway map

[Pentose phosphate pathway (Pentose phosphate cycle) (module M00004, complete in this genome)]
Step 1: beta-D-Glucose 6-phosphate <=> D-Glucono-1,5-lactone 6-phosphate. beta-D-Glucose 6-phosphate + NADP+ <=> D-Glucono-1,5-lactone 6-phosphate + NADPH + H+ (R02736, EC 1.1.1.363, 1.1.1.49). Catalysed by glucose-6-phosphate 1-dehydrogenase: zwf (CDUR_06350). Alternatively: beta-D-Glucose 6-phosphate + NAD+ <=> D-Glucono-1,5-lactone 6-phosphate + NADH + H+ (R10907, EC 1.1.1.363). Catalysed by glucose-6-phosphate 1-dehydrogenase: zwf.
Step 2: D-Glucono-1,5-lactone 6-phosphate <=> 6-Phospho-D-gluconate. D-Glucono-1,5-lactone 6-phosphate + H2O <=> 6-Phospho-D-gluconate (R02035, EC 3.1.1.31). Catalysed by 6-phosphogluconolactonase: pgl (CDUR_06340).
Step 3: 6-Phospho-D-gluconate <=> D-Ribulose 5-phosphate. 6-Phospho-D-gluconate + NADP+ <=> D-Ribulose 5-phosphate + CO2 + NADPH + H+ (R01528, EC 1.1.1.44). Catalysed by 6-phosphogluconate dehydrogenase: gndA (CDUR_06980). Alternatively: 6-Phospho-D-gluconate + NAD+ <=> D-Ribulose 5-phosphate + CO2 + NADH + H+ (R10221, EC 1.1.1.343). Catalysed by 6-phosphogluconate dehydrogenase: gndA.
Step 4: D-Ribulose 5-phosphate <=> D-Xylulose 5-phosphate (R01529, EC 5.1.3.1). Catalysed by ribulose-phosphate 3-epimerase: rpe (CDUR_06260).
Step 5: From the product of step 3: D-Ribulose 5-phosphate <=> D-Ribose 5-phosphate. D-Ribose 5-phosphate <=> D-Ribulose 5-phosphate (R01056, EC 5.3.1.6). Catalysed by ribose 5-phosphate isomerase B: rpiB (CDUR_10355).
Step 6: D-Ribose 5-phosphate + D-Xylulose 5-phosphate <=> Sedoheptulose 7-phosphate + D-Glyceraldehyde 3-phosphate. Sedoheptulose 7-phosphate + D-Glyceraldehyde 3-phosphate <=> D-Ribose 5-phosphate + D-Xylulose 5-phosphate (R01641, EC 2.2.1.1). Catalysed by transketolase: tkt (CDUR_06360).
Step 7: Sedoheptulose 7-phosphate + D-Glyceraldehyde 3-phosphate <=> D-Erythrose 4-phosphate + D-Fructose 6-phosphate (R08575, EC 2.2.1.2). Catalysed by transaldolase: tal (CDUR_06355).
Step 8: D-Erythrose 4-phosphate + D-Xylulose 5-phosphate <=> D-Fructose 6-phosphate + D-Glyceraldehyde 3-phosphate. D-Fructose 6-phosphate + D-Glyceraldehyde 3-phosphate <=> D-Erythrose 4-phosphate + D-Xylulose 5-phosphate (R01067, EC 2.2.1.1). Catalysed by transketolase: tkt.
Step 9: D-Fructose 6-phosphate <=> alpha-D-Glucose 6-phosphate. alpha-D-Glucose 6-phosphate <=> D-Fructose 6-phosphate (R13199, EC 5.3.1.9). Catalysed by glucose-6-phosphate isomerase: pgi (CDUR_03880).
Step 10: alpha-D-Glucose 6-phosphate <=> beta-D-Glucose 6-phosphate (R02739, EC 5.3.1.9). Catalysed by glucose-6-phosphate isomerase: pgi.

[Phosphate acetyltransferase-acetate kinase pathway, acetyl-CoA => acetate (module M00579, complete in this genome)]
Step 1: Acetyl-CoA <=> Acetyl phosphate. Acetyl-CoA + Orthophosphate <=> CoA + Acetyl phosphate (R00230, EC 2.3.1.8). Catalysed by phosphate acetyltransferase: pta (CDUR_12060).
Step 2: Acetyl phosphate <=> Acetate. ATP + Acetate <=> ADP + Acetyl phosphate (R00315, EC 2.7.2.1). Catalysed by acetate kinase: ackA (CDUR_12055).

[CAM (Crassulacean acid metabolism), dark (module M00168, complete in this genome)]
Step 1: Phosphoenolpyruvate + CO2 <=> Oxaloacetate. Orthophosphate + Oxaloacetate <=> H2O + Phosphoenolpyruvate + CO2 (R00345, EC 4.1.1.31). Catalysed by phosphoenolpyruvate carboxylase: ppc (CDUR_06330).
Step 2: Oxaloacetate <=> (S)-Malate. (S)-Malate + NAD+ <=> Oxaloacetate + NADH + H+ (R00342, EC 1.1.1.37). Catalysed by malate dehydrogenase: mdh (CDUR_10300).

[Reductive pentose phosphate cycle (Calvin cycle) (module M00165, partly present)]
Step 1: CO2 + D-Ribulose 1,5-bisphosphate <=> 3-Phospho-D-glycerate. Reaction R00024. No gene is listed for this step.
Step 2: 3-Phospho-D-glycerate <=> 3-Phospho-D-glyceroyl phosphate. ATP + 3-Phospho-D-glycerate <=> ADP + 3-Phospho-D-glyceroyl phosphate (R01512, EC 2.7.2.3). Catalysed by phosphoglycerate kinase: pgk (CDUR_06320).
Step 3: 3-Phospho-D-glyceroyl phosphate <=> D-Glyceraldehyde 3-phosphate. D-Glyceraldehyde 3-phosphate + Orthophosphate + NAD+ <=> 3-Phospho-D-glyceroyl phosphate + NADH + H+ (R01061, EC 1.2.1.12). Catalysed by glyceraldehyde 3-phosphate dehydrogenase (phosphorylating): gap1 (CDUR_04285), gap2 (CDUR_06315).
Step 4: D-Glyceraldehyde 3-phosphate <=> Glycerone phosphate (R01015, EC 5.3.1.1). Catalysed by triosephosphate isomerase (TIM): tpiA (CDUR_06325).
Step 5: D-Glyceraldehyde 3-phosphate + Glycerone phosphate <=> D-Fructose 1,6-bisphosphate. D-Fructose 1,6-bisphosphate <=> Glycerone phosphate + D-Glyceraldehyde 3-phosphate (R01068, EC 4.1.2.13). Catalysed by fructose-bisphosphate aldolase, class II: fba (CDUR_12150).
Step 6: D-Fructose 1,6-bisphosphate <=> D-Fructose 6-phosphate. D-Fructose 1,6-bisphosphate + H2O <=> D-Fructose 6-phosphate + Orthophosphate (R00762, EC 3.1.3.11). Catalysed by fructose-1,6-bisphosphatase II: glpX (CDUR_04550).
Step 7: D-Fructose 6-phosphate + D-Glyceraldehyde 3-phosphate <=> D-Erythrose 4-phosphate + D-Xylulose 5-phosphate. Reaction R01067 (tkt), as in step 8 of module M00004.
Step 8: D-Erythrose 4-phosphate + Glycerone phosphate <=> Sedoheptulose 1,7-bisphosphate. Sedoheptulose 1,7-bisphosphate <=> Glycerone phosphate + D-Erythrose 4-phosphate (R01829, EC 4.1.2.13). Catalysed by fructose-bisphosphate aldolase, class II: fba.
Step 9: From the product of step 7: D-Erythrose 4-phosphate + D-Fructose 6-phosphate <=> Sedoheptulose 7-phosphate + D-Glyceraldehyde 3-phosphate. Reaction R08575 (tal), as in step 7 of module M00004.
Step 10: From the product of step 8: Sedoheptulose 1,7-bisphosphate <=> Sedoheptulose 7-phosphate. Reaction R01845. No gene is listed for this step.
Step 11: Sedoheptulose 7-phosphate + D-Glyceraldehyde 3-phosphate <=> D-Ribose 5-phosphate + D-Xylulose 5-phosphate. Reaction R01641 (tkt), as in step 6 of module M00004.
Step 12: D-Ribose 5-phosphate <=> D-Ribulose 5-phosphate. Reaction R01056 (rpiB), as in step 5 of module M00004.
Step 13: From the product of step 11: D-Xylulose 5-phosphate <=> D-Ribulose 5-phosphate. Reaction R01529 (rpe), as in step 4 of module M00004.
Step 14: D-Ribulose 5-phosphate <=> D-Ribulose 1,5-bisphosphate. Reaction R01523. No gene is listed for this step.

[Methylcitrate cycle (module M00982, partly present)]
Step 1: Oxaloacetate + Propanoyl-CoA <=> 2-Methylcitrate. Reaction R00931. No gene is listed for this step.
Step 2: 2-Methylcitrate <=> 2-Methyl-trans-aconitate. Reaction R11263. No gene is listed for this step.
Step 3: 2-Methyl-trans-aconitate <=> (Z)-But-2-ene-1,2,3-tricarboxylate. Reaction R11264. No gene is listed for this step.
Step 4: (Z)-But-2-ene-1,2,3-tricarboxylate <=> (2S,3R)-3-Hydroxybutane-1,2,3-tricarboxylate. (2S,3R)-3-Hydroxybutane-1,2,3-tricarboxylate <=> (Z)-But-2-ene-1,2,3-tricarboxylate + H2O (R04425, EC 4.2.1.99). Catalysed by aconitate hydratase A / 2-methylisocitrate dehydratase: acn (CDUR_06465).
Step 5: (2S,3R)-3-Hydroxybutane-1,2,3-tricarboxylate <=> Succinate. Reaction R00409. No gene is listed for this step.
Step 6: Succinate <=> Fumarate. Quinone + Succinate <=> Hydroquinone + Fumarate (R02164, EC 1.3.5.1). Catalysed by succinate dehydrogenase flavoprotein subunit: frdA (CDUR_01360); succinate dehydrogenase iron-sulfur subunit: frdB (CDUR_01365); succinate dehydrogenase cytochrome b subunit: CDUR_01355.
Step 7: Fumarate <=> (S)-Malate. (S)-Malate <=> Fumarate + H2O (R01082, EC 4.2.1.2). Catalysed by fumarate hydratase, class II: fumC (CDUR_04545).
Step 8: (S)-Malate <=> Oxaloacetate. Reaction R00342 (mdh), as in step 2 of module M00168. Alternatively: (S)-Malate + Quinone <=> Oxaloacetate + Hydroquinone (R00361, EC 1.1.5.4). Catalysed by malate dehydrogenase (quinone): mqo (CDUR_08135).

[Assimilatory sulfate reduction, sulfate => H2S (module M00176, partly present)]
Step 1: Sulfate <=> Adenylyl sulfate. ATP + Sulfate <=> Diphosphate + Adenylyl sulfate (R00529, EC 2.7.7.4). Catalysed by sulfate adenylyltransferase subunit 1: cysNC (CDUR_12190); sulfate adenylyltransferase subunit 2: cysD (CDUR_12195).
Step 2: Adenylyl sulfate <=> 3'-Phosphoadenylyl sulfate. Reaction R00509. No gene is listed for this step.
Step 3: 3'-Phosphoadenylyl sulfate <=> Sulfite. Thioredoxin + 3'-Phosphoadenylyl sulfate <=> Thioredoxin disulfide + Sulfite + Adenosine 3',5'-bisphosphate (R02021, EC 1.8.4.8). Catalysed by phosphoadenosine phosphosulfate reductase: cysH (CDUR_12200).
Step 4: Sulfite <=> Hydrogen sulfide. Hydrogen sulfide + 6 Oxidized ferredoxin + 3 H2O <=> Sulfite + 6 Reduced ferredoxin + 6 H+ (R00859, EC 1.8.7.1). Catalysed by sulfite reductase (ferredoxin): sir2 (CDUR_12210).

[Dissimilatory nitrate reduction, nitrate => ammonia (module M00530, partly present)]
Step 1: Nitrate <=> Nitrite. Nitrite + Acceptor + H2O <=> Nitrate + Reduced acceptor (R00798, EC 1.7.99.-). Catalysed by nitrate reductase / nitrite oxidoreductase, alpha subunit: narG (CDUR_05660); nitrate reductase / nitrite oxidoreductase, beta subunit: narY (CDUR_05655); nitrate reductase gamma subunit: narX2 (CDUR_05645). Alternatively: Nitrate + Hydroquinone <=> Nitrite + Quinone + H2O (R09497, EC 1.7.5.1). Catalysed by nitrate reductase / nitrite oxidoreductase, alpha subunit: narG; nitrate reductase / nitrite oxidoreductase, beta subunit: narY; nitrate reductase gamma subunit: narX2.
Step 2: Nitrite <=> Ammonia. Reaction R00787 or R05712. No gene is listed for this step.

[Further reactions]
  Acetyl-CoA <=> Malonyl-CoA. ATP + Acetyl-CoA + HCO3- <=> ADP + Orthophosphate + Malonyl-CoA (R00742, EC 6.4.1.2). Catalysed by acetyl-CoA/propionyl-CoA/long-chain acyl-CoA carboxylase, biotin carboxylase, biotin carboxyl carrier protein: accC (CDUR_02785).
  Propanoyl-CoA <=> (S)-Methylmalonyl-CoA. ATP + Propanoyl-CoA + HCO3- <=> ADP + Orthophosphate + (S)-Methylmalonyl-CoA (R01859, EC 6.4.1.3). Catalysed by acetyl-CoA/propionyl-CoA/long-chain acyl-CoA carboxylase, biotin carboxylase, biotin carboxyl carrier protein: accC; propionyl-CoA/long-chain acyl-CoA carboxylase carboxyl transferase subunit: accD1 (CDUR_02840), accD2 (CDUR_02845); acyl-CoA carboxylase epsilon subunit: CDUR_02835.
  (S)-Methylmalonyl-CoA <=> (R)-Methylmalonyl-CoA. (R)-Methylmalonyl-CoA <=> (S)-Methylmalonyl-CoA (R02765, EC 5.1.99.1). Catalysed by methylmalonyl-CoA/ethylmalonyl-CoA epimerase: CDUR_05185.
  (R)-Methylmalonyl-CoA <=> Succinyl-CoA (R00833, EC 5.4.99.2). Catalysed by methylmalonyl-CoA mutase: mutA (CDUR_06520), mutB (CDUR_06525).
  2-Oxoglutarate <=> Isocitrate. Isocitrate + NADP+ <=> 2-Oxoglutarate + CO2 + NADPH + H+ (R00267, EC 1.1.1.42). Catalysed by isocitrate dehydrogenase: icd (CDUR_02635).
  Isocitrate <=> cis-Aconitate. Isocitrate <=> cis-Aconitate + H2O (R01900, EC 4.2.1.3). Catalysed by aconitate hydratase A / 2-methylisocitrate dehydratase: acn.
  cis-Aconitate <=> Citrate. Citrate <=> cis-Aconitate + H2O (R01325, EC 4.2.1.3). Catalysed by aconitate hydratase A / 2-methylisocitrate dehydratase: acn.
  (2S)-Ethylmalonyl-CoA <=> (2R)-Ethylmalonyl-CoA (R09979, EC 5.1.99.1). Catalysed by methylmalonyl-CoA/ethylmalonyl-CoA epimerase: CDUR_05185.
  Oxaloacetate + Acetyl-CoA <=> Citrate. Citrate + CoA <=> Acetyl-CoA + H2O + Oxaloacetate (R00351, EC 2.3.3.1). Catalysed by citrate synthase: gltA2 (CDUR_03755).
  Isocitrate <=> Oxalosuccinate. Isocitrate + NADP+ <=> Oxalosuccinate + NADPH + H+ (R01899, EC 1.1.1.42). Catalysed by isocitrate dehydrogenase: icd.
  Oxalosuccinate <=> 2-Oxoglutarate. Oxalosuccinate <=> 2-Oxoglutarate + CO2 (R00268, EC 1.1.1.42). Catalysed by isocitrate dehydrogenase: icd.
  2-Oxoglutarate <=> L-Glutamate. L-Glutamate + NADP+ + H2O <=> 2-Oxoglutarate + Ammonia + NADPH + H+ (R00248, EC 1.4.1.4). Catalysed by glutamate dehydrogenase (NADP+): gdhA (CDUR_08535).
  5-Oxopentanoate <=> Glutarate. 5-Oxopentanoate + NAD+ + H2O <=> Glutarate + NADH + H+ (R02401, EC 1.2.1.20). Catalysed by succinate-semialdehyde dehydrogenase / glutarate-semialdehyde dehydrogenase: gabD1 (CDUR_00315), gabD2 (CDUR_03885), gabD3 (CDUR_04660).
  Glycine <=> L-Serine. 5,10-Methylenetetrahydrofolate + Glycine + H2O <=> Tetrahydrofolate + L-Serine (R00945, EC 2.1.2.1). Catalysed by glycine hydroxymethyltransferase: glyA1 (CDUR_04470).
  D-Glycerate <=> 2-Phospho-D-glycerate. D-Glycerate + ATP <=> 2-Phospho-D-glycerate + ADP (R08572, EC 2.7.1.165). Catalysed by glycerate 2-kinase: glxK (CDUR_08545), garK (CDUR_10410).
  2-Phospho-D-glycerate <=> Phosphoenolpyruvate. 2-Phospho-D-glycerate <=> Phosphoenolpyruvate + H2O (R00658, EC 4.2.1.11). Catalysed by enolase 1/2/3: eno (CDUR_04395).
  10-Formyltetrahydrofolate <=> 5,10-Methenyltetrahydrofolate. 5,10-Methenyltetrahydrofolate + H2O <=> 10-Formyltetrahydrofolate + H+ (R01655, EC 3.5.4.9). Catalysed by methylenetetrahydrofolate dehydrogenase (NADP+) / methenyltetrahydrofolate cyclohydrolase: folD (CDUR_02545).
  5,10-Methenyltetrahydrofolate <=> 5,10-Methylenetetrahydrofolate. 5,10-Methylenetetrahydrofolate + NADP+ <=> 5,10-Methenyltetrahydrofolate + NADPH (R01220, EC 1.5.1.5). Catalysed by methylenetetrahydrofolate dehydrogenase (NADP+) / methenyltetrahydrofolate cyclohydrolase: folD.
  5,10-Methylenetetrahydrofolate <=> 5-Methyltetrahydrofolate. 5-Methyltetrahydrofolate + NAD+ <=> 5,10-Methylenetetrahydrofolate + NADH + H+ (R07168, EC 1.5.1.54). Catalysed by methylenetetrahydrofolate reductase (NADH): metF (CDUR_09115).
  (2R)-3-Sulfolactate <=> 3-Sulfopyruvate. (2R)-3-Sulfolactate + NAD+ <=> 3-Sulfopyruvate + NADH + H+ (R07136, EC 1.1.1.37). Catalysed by malate dehydrogenase: mdh.
  L-Aspartate <=> 4-Phospho-L-aspartate. ATP + L-Aspartate <=> ADP + 4-Phospho-L-aspartate (R00480, EC 2.7.2.4). Catalysed by aspartate kinase: lysC (CDUR_00940).
  4-Phospho-L-aspartate <=> L-Aspartate 4-semialdehyde. L-Aspartate 4-semialdehyde + Orthophosphate + NADP+ <=> 4-Phospho-L-aspartate + NADPH + H+ (R02291, EC 1.2.1.11). Catalysed by aspartate-semialdehyde dehydrogenase: asd (CDUR_00945).
  Ascorbate <=> L-Ascorbate 6-phosphate. Protein N(pi)-phospho-L-histidine + Ascorbate <=> Protein histidine + L-Ascorbate 6-phosphate (R07671, EC 2.7.1.194). Catalysed by ascorbate PTS system EIIC component: ulaA (CDUR_09990).
  D-Fructose 6-phosphate <=> D-Fructose 1,6-bisphosphate. ATP + D-Fructose 6-phosphate <=> ADP + D-Fructose 1,6-bisphosphate (R00756, EC 2.7.1.11). Catalysed by ATP-dependent phosphofructokinase / diphosphate-dependent phosphofructokinase: pfkA (CDUR_05410).
  Acetaldehyde <=> Acetate. Acetaldehyde + NADP+ + H2O <=> Acetate + NADPH + H+ (R00711, EC 1.2.1.-). Catalysed by aldehyde dehydrogenase: thcA (CDUR_12295).
  Glycolaldehyde <=> Glycolate. Glycolaldehyde + NAD+ + H2O <=> Glycolate + NADH + H+ (R01333, EC 1.2.1.21). Catalysed by lactaldehyde dehydrogenase / glycolaldehyde dehydrogenase: aldA (CDUR_02175).
  Succinate <=> Succinyl-CoA. Succinyl-CoA + Acetate <=> Acetyl-CoA + Succinate (R10343, EC 2.8.3.18). Catalysed by succinyl-CoA:acetate CoA-transferase: cat1 (CDUR_11360).
  Pyruvate <=> Phosphoenolpyruvate. ATP + Pyruvate <=> ADP + Phosphoenolpyruvate (R00200, EC 2.7.1.40). Catalysed by pyruvate kinase: pyk (CDUR_08625).
  Pyruvate <=> Acetyl-CoA. Pyruvate + CoA + NAD+ <=> Acetyl-CoA + CO2 + NADH + H+ (R00209, EC 1.2.1.104). Catalysed by pyruvate dehydrogenase E1 component: aceE (CDUR_09585); dihydrolipoyl dehydrogenase: lpd (CDUR_01340); pyruvate dehydrogenase E2 component (dihydrolipoyllysine-residue acetyltransferase): aceF (CDUR_09280).
  Succinate semialdehyde <=> Succinate. Succinate semialdehyde + NAD+ + H2O <=> Succinate + NADH + H+ (R00713, EC 1.2.1.16). Catalysed by succinate-semialdehyde dehydrogenase / glutarate-semialdehyde dehydrogenase: gabD1, gabD2, gabD3.
  Succinate semialdehyde <=> Succinate. Succinate semialdehyde + NADP+ + H2O <=> Succinate + NADPH + H+ (R00714, EC 1.2.1.16, 1.2.1.79). Catalysed by succinate-semialdehyde dehydrogenase / glutarate-semialdehyde dehydrogenase: gabD1, gabD2, gabD3.
  Oxaloacetate <=> Phosphoenolpyruvate. GTP + Oxaloacetate <=> GDP + Phosphoenolpyruvate + CO2 (R00431, EC 4.1.1.32). Catalysed by phosphoenolpyruvate carboxykinase (GTP): pckG (CDUR_12480).
  Oxaloacetate <=> Phosphoenolpyruvate. ITP + Oxaloacetate <=> IDP + Phosphoenolpyruvate + CO2 (R00726, EC 4.1.1.32). Catalysed by phosphoenolpyruvate carboxykinase (GTP): pckG.
  2-Oxoglutarate <=> Succinyl-CoA. 2-Oxoglutarate + CoA + NAD+ <=> Succinyl-CoA + CO2 + NADH + H+ (R08549, EC 1.2.1.105). Catalysed by dihydrolipoyl dehydrogenase: lpd; multifunctional 2-oxoglutarate metabolism enzyme: odhA (CDUR_04950).
  L-Glutamate <=> L-Glutamyl-tRNA(Glu). tRNA(Glu) + L-Glutamate + ATP <=> L-Glutamyl-tRNA(Glu) + Diphosphate + AMP (R05578, EC 6.1.1.17). Catalysed by glutamyl-tRNA synthetase: gluQ (CDUR_00755), gltX (CDUR_05615).
  L-Glutamyl-tRNA(Glu) <=> (S)-4-Amino-5-oxopentanoate. L-Glutamyl-tRNA(Glu) + NADPH + H+ <=> (S)-4-Amino-5-oxopentanoate + tRNA(Glu) + NADP+ (R04109, EC 1.2.1.70). Catalysed by glutamyl-tRNA reductase: hemA (CDUR_01635).
  (S)-4-Amino-5-oxopentanoate <=> 5-Aminolevulinate. 5-Aminolevulinate <=> (S)-4-Amino-5-oxopentanoate (R02272, EC 5.4.3.8). Catalysed by glutamate-1-semialdehyde 2,1-aminomutase: hemL2 (CDUR_01685).
  5-Aminolevulinate <=> Porphobilinogen. 2 5-Aminolevulinate <=> Porphobilinogen + 2 H2O (R00036, EC 4.2.1.24). Catalysed by porphobilinogen synthase: hemB (CDUR_01655).
  Porphobilinogen <=> Hydroxymethylbilane. 4 Porphobilinogen + H2O <=> Hydroxymethylbilane + 4 Ammonia (R00084, EC 2.5.1.61). Catalysed by hydroxymethylbilane synthase: hemC (CDUR_01640).
  Hydroxymethylbilane <=> Uroporphyrinogen III. Hydroxymethylbilane <=> Uroporphyrinogen III + H2O (R03165, EC 4.2.1.75). Catalysed by uroporphyrinogen III methyltransferase / synthase: cysG (CDUR_01650).
  Uroporphyrinogen III <=> Precorrin 2. 2 S-Adenosyl-L-methionine + Uroporphyrinogen III <=> 2 S-Adenosyl-L-homocysteine + Precorrin 2 (R03194, EC 2.1.1.107). Catalysed by uroporphyrin-III C-methyltransferase: sumT (CDUR_08100); uroporphyrinogen III methyltransferase / synthase: cysG.
  3-Phospho-D-glycerate <=> 3-Phosphonooxypyruvate. 3-Phospho-D-glycerate + NAD+ <=> 3-Phosphonooxypyruvate + NADH + H+ (R01513, EC 1.1.1.95). Catalysed by D-3-phosphoglycerate dehydrogenase / 2-oxoglutarate reductase: serA (CDUR_05550).
  D-Fructose 6-phosphate <=> D-Fructose 1,6-bisphosphate. Diphosphate + D-Fructose 6-phosphate <=> Orthophosphate + D-Fructose 1,6-bisphosphate (R00764, EC 2.7.1.90). Catalysed by ATP-dependent phosphofructokinase / diphosphate-dependent phosphofructokinase: pfkA.
  D-Ribose 5-phosphate <=> 5-Phospho-alpha-D-ribose 1-diphosphate. ATP + D-Ribose 5-phosphate <=> AMP + 5-Phospho-alpha-D-ribose 1-diphosphate (R01049, EC 2.7.6.1). Catalysed by ribose-phosphate pyrophosphokinase: prs (CDUR_04320).
  L-Serine <=> O-Acetyl-L-serine. L-Serine + Acetyl-CoA <=> O-Acetyl-L-serine + CoA (R00586, EC 2.3.1.30). Catalysed by serine O-acetyltransferase: cysE (CDUR_11130).
  Hydrogen sulfide + O-Acetyl-L-serine <=> Acetate + L-Cysteine. O-Acetyl-L-serine + Hydrogen sulfide <=> L-Cysteine + Acetate (R00897, EC 2.5.1.47). Catalysed by cysteine synthase: cysK1 (CDUR_11125).
  L-Serine <=> 5,10-Methylenetetrahydromethanopterin. L-Serine + 5,6,7,8-Tetrahydromethanopterin <=> 5,10-Methylenetetrahydromethanopterin + Glycine + H2O (R09099, EC 2.1.2.1). Catalysed by glycine hydroxymethyltransferase: glyA1.
  2-Phospho-D-glycerate <=> 3-Phospho-D-glycerate (R01518, EC 5.4.2.11). Catalysed by 2,3-bisphosphoglycerate-dependent phosphoglycerate mutase: gpmA1 (CDUR_01575).
  alpha-D-Glucose 6-phosphate <=> beta-D-Fructose 6-phosphate (R02740, EC 5.3.1.9). Catalysed by glucose-6-phosphate isomerase: pgi.
  D-Gluconic acid <=> 6-Phospho-D-gluconate. ATP + D-Gluconic acid <=> ADP + 6-Phospho-D-gluconate (R01737, EC 2.7.1.12). Catalysed by gluconokinase: gntK (CDUR_10930).
  L-Aspartate 4-semialdehyde <=> (2S,4S)-4-Hydroxy-2,3,4,5-tetrahydrodipicolinate. L-Aspartate 4-semialdehyde + Pyruvate <=> (2S,4S)-4-Hydroxy-2,3,4,5-tetrahydrodipicolinate + H2O (R10147, EC 4.3.3.7). Catalysed by 4-hydroxy-tetrahydrodipicolinate synthase: dapA1 (CDUR_07860), dapA2 (CDUR_08005).
  Urea <=> HCO3- + Ammonia. Urea + 2 H2O <=> HCO3- + 2 Ammonia (R13420, EC 3.5.1.5). Catalysed by urease subunit alpha: ureC (CDUR_09360); urease subunit beta: ureB (CDUR_09355); urease subunit gamma: ureA (CDUR_09350).
  Ammonia <=> L-Glutamine. ATP + L-Glutamate + Ammonia <=> ADP + Orthophosphate + L-Glutamine (R00253, EC 6.3.1.2). Catalysed by glutamine synthetase: glnA1 (CDUR_09340), glnA2 (CDUR_09465).
  Acrylic acid <=> Acrylamide. Acrylic acid + Ammonia <=> Acrylamide + H2O (R05551, EC 3.5.1.4). Catalysed by amidase: aam (CDUR_06690).
  3'-Phosphoadenylyl sulfate <=> Adenylyl sulfate. 3'-Phosphoadenylyl sulfate + H2O <=> Adenylyl sulfate + Orthophosphate (R00508, EC 3.1.3.7). Catalysed by 3'(2'), 5'-bisphosphate nucleotidase: cysQ (CDUR_03855); bifunctional oligoribonuclease and PAP phosphatase NrnA: nrnA (CDUR_07950).
  O-Succinyl-L-homoserine + Hydrogen sulfide <=> L-Homocysteine + Succinate (R01288, EC 2.5.1.48). Catalysed by cystathionine gamma-synthase: metB (CDUR_10450).
  Thiosulfate <=> Sulfite. Thiosulfate + Cyanide ion <=> Sulfite + Thiocyanate (R01931, EC 2.8.1.1). Catalysed by thiosulfate/3-mercaptopyruvate sulfurtransferase: sseA1 (CDUR_02790), sseA2 (CDUR_06195), sseA3 (CDUR_12175).
  D-Glucose 1-phosphate <=> UDP-glucose. UTP + D-Glucose 1-phosphate <=> Diphosphate + UDP-glucose (R00289, EC 2.7.7.9). Catalysed by UTP--glucose-1-phosphate uridylyltransferase: gtaB (CDUR_04045).
  UDP-glucose <=> UDP-glucuronate. UDP-glucose + H2O + 2 NAD+ <=> UDP-glucuronate + 2 NADH + 2 H+ (R00286, EC 1.1.1.22). Catalysed by UDPglucose 6-dehydrogenase: tuaD (CDUR_08490).
  O-Phospho-L-serine <=> L-Serine. O-Phospho-L-serine + H2O <=> L-Serine + Orthophosphate (R00582, EC 3.1.3.3). Catalysed by phosphoserine phosphatase: serB3 (CDUR_10900).
  Ethanol <=> Acetaldehyde. Ethanol + NADP+ <=> Acetaldehyde + NADPH + H+ (R00746, EC 1.1.1.2). Catalysed by alcohol dehydrogenase (NADP+): adhA (CDUR_05340).
  Ethanol <=> Acetaldehyde. Ethanol + NAD+ <=> Acetaldehyde + NADH + H+ (R00754, EC 1.1.1.1). Catalysed by alcohol dehydrogenase, propanol-preferring: adh2 (CDUR_12290).
  D-Fructose 1-phosphate <=> Glycerone phosphate. D-Fructose 1-phosphate <=> Glycerone phosphate + D-Glyceraldehyde (R02568, EC 4.1.2.13). Catalysed by fructose-bisphosphate aldolase, class II: fba.
  alpha-D-Glucose <=> beta-D-Glucose (R01602, EC 5.1.3.3). Catalysed by aldose 1-epimerase: galM (CDUR_06085).
  beta-D-Glucose <=> beta-D-Glucose 6-phosphate. ATP + beta-D-Glucose <=> ADP + beta-D-Glucose 6-phosphate (R01600, EC 2.7.1.2). Catalysed by glucokinase: nagK (CDUR_08000), glkA (CDUR_09165).
  beta-D-Glucose <=> beta-D-Glucose 6-phosphate. Polyphosphate + beta-D-Glucose <=> Polyphosphate + beta-D-Glucose 6-phosphate (R02187, EC 2.7.1.63). Catalysed by polyphosphate glucokinase: ppgK (CDUR_07535).
  alpha-D-Glucose <=> alpha-D-Glucose 6-phosphate. ATP + alpha-D-Glucose <=> ADP + alpha-D-Glucose 6-phosphate (R01786, EC 2.7.1.2). Catalysed by glucokinase: nagK, glkA.
  alpha-D-Glucose <=> alpha-D-Glucose 6-phosphate. Polyphosphate + alpha-D-Glucose <=> Polyphosphate + alpha-D-Glucose 6-phosphate (R02189, EC 2.7.1.63). Catalysed by polyphosphate glucokinase: ppgK.
  D-Glucose 1-phosphate <=> alpha-D-Glucose 6-phosphate (R00959, EC 5.4.2.2). Catalysed by phosphoglucomutase: pgm (CDUR_11050).
  Benzoyl phosphate <=> Benzoate. Benzoyl phosphate + H2O <=> Benzoate + Orthophosphate (R01421, EC 3.6.1.7). Catalysed by acylphosphatase: acyP (CDUR_08500).
  L-Homoserine <=> O-Phospho-L-homoserine. ATP + L-Homoserine <=> ADP + O-Phospho-L-homoserine (R01771, EC 2.7.1.39). Catalysed by homoserine kinase: thrB (CDUR_05095).
  O-Phospho-L-homoserine <=> L-Threonine. O-Phospho-L-homoserine + H2O <=> L-Threonine + Orthophosphate (R01466, EC 4.2.3.1). Catalysed by threonine synthase: thrC (CDUR_09960).
  L-Homoserine <=> L-Aspartate 4-semialdehyde. L-Homoserine + NAD+ <=> L-Aspartate 4-semialdehyde + NADH + H+ (R01773, EC 1.1.1.3). Catalysed by homoserine dehydrogenase: hom (CDUR_05090).
  L-Homoserine <=> L-Aspartate 4-semialdehyde. L-Homoserine + NADP+ <=> L-Aspartate 4-semialdehyde + NADPH + H+ (R01775, EC 1.1.1.3). Catalysed by homoserine dehydrogenase: hom.
  L-Homoserine <=> O-Succinyl-L-homoserine. Succinyl-CoA + L-Homoserine <=> CoA + O-Succinyl-L-homoserine (R01777, EC 2.3.1.46). Catalysed by homoserine O-acetyltransferase/O-succinyltransferase: metX (CDUR_02555).
  L-Rhamnose <=> L-Rhamnulose (R02437, EC 5.3.1.14). Catalysed by L-rhamnose isomerase / sugar isomerase: rhaA (CDUR_03945).
  L-Rhamnulose <=> L-Rhamnulose 1-phosphate. ATP + L-Rhamnulose <=> ADP + L-Rhamnulose 1-phosphate (R03014, EC 2.7.1.5). Catalysed by rhamnulokinase: rhaB1 (CDUR_02170), rhaB2 (CDUR_03940).
  L-Rhamnulose 1-phosphate <=> (S)-Lactaldehyde + Glycerone phosphate. L-Rhamnulose 1-phosphate <=> Glycerone phosphate + (S)-Lactaldehyde (R02263, EC 4.1.2.19). Catalysed by rhamnulose-1-phosphate aldolase: rhaD (CDUR_03935).
  (S)-Lactaldehyde <=> (S)-Lactate. (S)-Lactaldehyde + NAD+ + H2O <=> (S)-Lactate + NADH + H+ (R01446, EC 1.2.1.22). Catalysed by lactaldehyde dehydrogenase / glycolaldehyde dehydrogenase: aldA.
  (S)-Lactate <=> Pyruvate. (S)-Lactate + NAD+ <=> Pyruvate + NADH + H+ (R00703, EC 1.1.1.27). Catalysed by L-lactate dehydrogenase: ldhA (CDUR_12665).
  N-Succinyl-LL-2,6-diaminoheptanedioate <=> LL-2,6-Diaminoheptanedioate. N-Succinyl-LL-2,6-diaminoheptanedioate + H2O <=> Succinate + LL-2,6-Diaminoheptanedioate (R02734, EC 3.5.1.18). Catalysed by succinyl-diaminopimelate desuccinylase: dapE1 (CDUR_04855).
  LL-2,6-Diaminoheptanedioate <=> meso-2,6-Diaminoheptanedioate (R02735, EC 5.1.1.7). Catalysed by diaminopimelate epimerase: dapF (CDUR_07750).
  meso-2,6-Diaminoheptanedioate <=> L-Lysine. meso-2,6-Diaminoheptanedioate <=> L-Lysine + CO2 (R00451, EC 4.1.1.20). Catalysed by diaminopimelate decarboxylase: lysA (CDUR_05080).
  D-Fructose <=> D-Fructose 1-phosphate. Protein N(pi)-phospho-L-histidine + D-Fructose <=> Protein histidine + D-Fructose 1-phosphate (R03232, EC 2.7.1.202). Catalysed by fructose PTS system EIIBC or EIIC component: fruA (CDUR_07700).
  2-Carboxy-2,5-dihydro-5-oxofuran-2-acetate <=> 2-Oxo-2,3-dihydrofuran-5-acetate. 2-Carboxy-2,5-dihydro-5-oxofuran-2-acetate <=> 2-Oxo-2,3-dihydrofuran-5-acetate + CO2 (R03470, EC 4.1.1.44). Catalysed by 4-carboxymuconolactone decarboxylase: CDUR_08180.
  D-Allose 6-phosphate <=> D-Allulose 6-phosphate (R09030, EC 5.3.1.6). Catalysed by ribose 5-phosphate isomerase B: rpiB.
  O-Phospho-L-serine <=> 3-Phosphonooxypyruvate. O-Phospho-L-serine + 2-Oxoglutarate <=> 3-Phosphonooxypyruvate + L-Glutamate (R04173, EC 2.6.1.52). Catalysed by phosphoserine aminotransferase: serC (CDUR_03750).
  2,3,4,5-Tetrahydrodipicolinate <=> (2S,4S)-4-Hydroxy-2,3,4,5-tetrahydrodipicolinate. 2,3,4,5-Tetrahydrodipicolinate + NAD+ + H2O <=> (2S,4S)-4-Hydroxy-2,3,4,5-tetrahydrodipicolinate + NADH + H+ (R04198, EC 1.17.1.8). Catalysed by 4-hydroxy-tetrahydrodipicolinate reductase: dapB (CDUR_07870).
  2,3,4,5-Tetrahydrodipicolinate <=> (2S,4S)-4-Hydroxy-2,3,4,5-tetrahydrodipicolinate. 2,3,4,5-Tetrahydrodipicolinate + NADP+ + H2O <=> (2S,4S)-4-Hydroxy-2,3,4,5-tetrahydrodipicolinate + NADPH + H+ (R04199, EC 1.17.1.8). Catalysed by 4-hydroxy-tetrahydrodipicolinate reductase: dapB.
  2,3,4,5-Tetrahydrodipicolinate <=> N-Succinyl-2-L-amino-6-oxoheptanedioate. Succinyl-CoA + 2,3,4,5-Tetrahydrodipicolinate + H2O <=> CoA + N-Succinyl-2-L-amino-6-oxoheptanedioate (R04365, EC 2.3.1.117). Catalysed by 2,3,4,5-tetrahydropyridine-2,6-dicarboxylate N-succinyltransferase: dapD1 (CDUR_04840), dapD2 (CDUR_04850).
  N-Succinyl-LL-2,6-diaminoheptanedioate <=> N-Succinyl-2-L-amino-6-oxoheptanedioate. N-Succinyl-LL-2,6-diaminoheptanedioate + 2-Oxoglutarate <=> N-Succinyl-2-L-amino-6-oxoheptanedioate + L-Glutamate (R04475, EC 2.6.1.17). Catalysed by acetylornithine/N-succinyldiaminopimelate aminotransferase: argD (CDUR_06045).
  trans-3-Chloro-2-propene-1-ol <=> trans-3-Chloroallyl aldehyde. trans-3-Chloro-2-propene-1-ol + NAD+ <=> trans-3-Chloroallyl aldehyde + NADH + H+ (R05233, EC 1.1.1.1). Catalysed by alcohol dehydrogenase, propanol-preferring: adh2.
  cis-3-Chloro-2-propene-1-ol <=> cis-3-Chloroallyl aldehyde. cis-3-Chloro-2-propene-1-ol + NAD+ <=> cis-3-Chloroallyl aldehyde + NADH + H+ (R05234, EC 1.1.1.1). Catalysed by alcohol dehydrogenase, propanol-preferring: adh2.
  1-Hydroxymethylnaphthalene <=> 1-Naphthaldehyde. 1-Hydroxymethylnaphthalene + NAD+ <=> 1-Naphthaldehyde + NADH + H+ (R06917, EC 1.1.1.1). Catalysed by alcohol dehydrogenase, propanol-preferring: adh2.
  (2-Naphthyl)methanol <=> 2-Naphthaldehyde. (2-Naphthyl)methanol + NAD+ <=> 2-Naphthaldehyde + NADH + H+ (R06927, EC 1.1.1.1). Catalysed by alcohol dehydrogenase, propanol-preferring: adh2.
  2-Phenylacetamide <=> Phenylacetic acid. 2-Phenylacetamide + H2O <=> Phenylacetic acid + Ammonia (R02540, EC 3.5.1.4). Catalysed by amidase: aam.
  Benzamide <=> Benzoate. Benzamide + H2O <=> Benzoate + Ammonia (R05590, EC 3.5.1.4). Catalysed by amidase: aam.
  2,4-Diamino-6-nitrotoluene <=> 2,4-Diamino-6-hydroxylaminotoluene (R08034, EC 1.12.99.6). Catalysed by hydrogenase large subunit: hyaB (CDUR_02925); hydrogenase small subunit: hoxS (CDUR_02920).
  (R)-Lactate <=> Methylglyoxal. (R)-Lactate <=> Methylglyoxal + H2O (R09796, EC 4.2.1.130). Catalysed by D-lactate dehydratase / protein deglycase: hchA (CDUR_05440).

[Modules complete in this genome]
  Pentose phosphate pathway (Pentose phosphate cycle) (M00004)
  Pentose phosphate pathway, oxidative phase, glucose-6P => ribulose-5P (M00006)
  Pentose phosphate pathway, non-oxidative phase, fructose-6P => ribose-5P (M00007)
  Phosphate acetyltransferase-acetate kinase pathway, acetyl-CoA => acetate (M00579)
  CAM (Crassulacean acid metabolism), dark (M00168)

[Related pathways]
  Glycolysis / Gluconeogenesis; Citrate cycle (TCA cycle); Pentose phosphate pathway; Pentose and glucuronate interconversions; Fructose and mannose metabolism; Ascorbate and aldarate metabolism; Purine metabolism; Glycine, serine and threonine metabolism; Lysine biosynthesis; Lysine degradation; Tyrosine metabolism; Phenylalanine metabolism; Inositol phosphate metabolism; Pyruvate metabolism; Chloroalkane and chloroalkene degradation; Naphthalene degradation; Aminobenzoate degradation; Glyoxylate and dicarboxylate metabolism; Styrene degradation; Methane metabolism; Carbon fixation by Calvin cycle; Other carbon fixation pathways; Vitamin B6 metabolism; Nicotinate and nicotinamide metabolism; Nitrogen metabolism; Sulfur metabolism
